Cardiolipin Biosynthesis CL(18:2(9Z,12Z)/22:6(4Z,7Z,10Z,13Z,16Z,19Z)/16:0/18:4(6Z,9Z,12Z,15Z)) (SMP0342697)

Organism: Mus musculus
Category: Metabolite Pathway / Metabolic

Description
Cardiolipin (CL) is an important component of the inner mitochondrial membrane where it constitutes about 20% of the total lipid composition. It is essential for the optimal function of numerous enzymes that are involved in mitochondrial energy metabolism (Wikipedia). Cardiolipin biosynthesis occurs mainly in the mitochondria, but there also exists an alternative synthesis route for CDP-diacylglycerol that takes place in the endoplasmic reticulum. This second route may supplement this pathway. All membrane-localized enzymes are coloured dark green in the image. First, dihydroxyacetone phosphate (or glycerone phosphate) from glycolysis is used by the cytosolic enzyme glycerol-3-phosphate dehydrogenase [NAD(+)] to synthesize sn-glycerol 3-phosphate. Second, the mitochondrial outer membrane enzyme glycerol-3-phosphate acyltransferase esterifies an acyl-group to the sn-1 position of sn-glycerol 3-phosphate to form 1-acyl-sn-glycerol 3-phosphate (lysophosphatidic acid or LPA). Third, the enzyme 1-acyl-sn-glycerol-3-phosphate acyltransferase converts LPA into phosphatidic acid (PA or 1,2-diacyl-sn-glycerol 3-phosphate) by esterifying an acyl-group to the sn-2 position of the glycerol backbone. PA is then transferred to the inner mitochondrial membrane to continue cardiolipin synthesis. Fourth, magnesium-dependent phosphatidate cytidylyltransferase catalyzes the conversion of PA into CDP-diacylglycerol. Fifth, CDP-diacylglycerol--glycerol-3-phosphate 3-phosphatidyltransferase synthesizes phosphatidylglycerophosphate (PGP). Sixth, phosphatidylglycerophosphatase and protein-tyrosine phosphatase dephosphorylates PGP to form phosphatidylglycerol (PG). Last, cardiolipin synthase catalyzes the synthesis of cardiolipin by transferring a phosphatidyl group from a second CDP-diacylglycerol to PG. It requires a divalent metal cation cofactor.

References
PMID 3027100, PMID 3755721, PMID 3015943, PMID 1721057, PMID 16682971, PMID 16141072